Cardiolipin Biosynthesis CL(8:0/14:0/i-14:0/i-17:0) (SMP0674612)

Organism: Rattus norvegicus
Category: Metabolite Pathway / Metabolic
Propagated by homology from SMP0230386

Summary:
Cardiolipin (CL) is an important component of the inner mitochondrial membrane where it constitutes about 20% of the total lipid composition. It is essential for the optimal function of numerous enzymes that are involved in mitochondrial energy metabolism (Wikipedia). Cardiolipin biosynthesis occurs mainly in the mitochondria, but there also exists an alternative synthesis route for CDP-diacylglycerol that takes place in the endoplasmic reticulum. This second route may supplement this pathway. All membrane-localized enzymes are coloured dark green in the image. First, dihydroxyacetone phosphate (or glycerone phosphate) from glycolysis is used by the cytosolic enzyme glycerol-3-phosphate dehydrogenase [NAD(+)] to synthesize sn-glycerol 3-phosphate. Second, the mitochondrial outer membrane enzyme glycerol-3-phosphate acyltransferase esterifies an acyl-group to the sn-1 position of sn-glycerol 3-phosphate to form 1-acyl-sn-glycerol 3-phosphate (lysophosphatidic acid or LPA). Third, the enzyme 1-acyl-sn-glycerol-3-phosphate acyltransferase converts LPA into phosphatidic acid (PA or 1,2-diacyl-sn-glycerol 3-phosphate) by esterifying an acyl-group to the sn-2 position of the glycerol backbone. PA is then transferred to the inner mitochondrial membrane to continue cardiolipin synthesis. Fourth, magnesium-dependent phosphatidate cytidylyltransferase catalyzes the conversion of PA into CDP-diacylglycerol. Fifth, CDP-diacylglycerol--glycerol-3-phosphate 3-phosphatidyltransferase synthesizes phosphatidylglycerophosphate (PGP). Sixth, phosphatidylglycerophosphatase and protein-tyrosine phosphatase dephosphorylates PGP to form phosphatidylglycerol (PG). Last, cardiolipin synthase catalyzes the synthesis of cardiolipin by transferring a phosphatidyl group from a second CDP-diacylglycerol to PG. It requires a divalent metal cation cofactor.

References:
PMID 15057822, PMID 22673903, PMID 15489334, PMID 15632090